One subsystem of Path2Models BMID000000141513, a genome-scale metabolic model of Thermomonospora curvata (strain ATCC 19995 / DSM 43183 / JCM 3096 / NCIMB 10081): 1 reaction and 4 genes.
The model assigns no subsystems; reactions are grouped by the KEGG pathway of their KEGG reaction, so a group may be only a fragment of its pathway. Arrows are two-way because the pipeline did not curate directions.

1. Acetyl-CoA:carbon-dioxide ligase (ADP-forming), EC 6.4.1.2
   H(+) + malonyl-CoA(5-) + ADP + phosphate <=> acetyl-CoA(4-) + ATP + bicarbonate  (intracellular)
   Genes: Tcur_1213 or Tcur_3703 or Tcur_1976 or Tcur_4175

Genes: Tcur_1213, Tcur_3703, Tcur_1976, Tcur_4175

Subsystem: Aflatoxin biosynthesis